Pathway: One carbon pool by folate - Shigella flexneri 2002017 (serotype Fxv)
KEGG pathway sfe00670
Organism: Shigella flexneri 2002017 (serotype Fxv) (Prokaryotes > Bacteria > Enterobacteria > Shigella)
Derived from the reference map by orthology, which does not show that the pathway is active here.
Class: Metabolism > Metabolism of cofactors and vitamins

## C1-unit interconversion, prokaryotes (module M00140, partly present)
1. Tetrahydrofolate <=> 5,10-Methylenetetrahydrofolate. 5,10-Methylenetetrahydrofolate + Glycine + H2O <=> Tetrahydrofolate + L-Serine (R00945, EC 2.1.2.1). Catalysed by glycine hydroxymethyltransferase: glyA (SFxv_2854).
2. 5,10-Methylenetetrahydrofolate <=> 5,10-Methenyltetrahydrofolate. 5,10-Methylenetetrahydrofolate + NADP+ <=> 5,10-Methenyltetrahydrofolate + NADPH (R01220, EC 1.5.1.5). Catalysed by methylenetetrahydrofolate dehydrogenase (NADP+) / methenyltetrahydrofolate cyclohydrolase: folD (SFxv_0507).
3. 5,10-Methenyltetrahydrofolate <=> 10-Formyltetrahydrofolate. 5,10-Methenyltetrahydrofolate + H2O <=> 10-Formyltetrahydrofolate + H+ (R01655, EC 3.5.4.9). Catalysed by methylenetetrahydrofolate dehydrogenase (NADP+) / methenyltetrahydrofolate cyclohydrolase: folD.
4. 10-Formyltetrahydrofolate <=> Tetrahydrofolate. Reaction R00943. No gene is listed for this step.

## Further reactions
- L-Methionine => S-Adenosyl-L-methionine. Orthophosphate + Diphosphate + S-Adenosyl-L-methionine <=> ATP + L-Methionine + H2O (R00177, EC 2.5.1.6). Catalysed by S-adenosylmethionine synthetase: metK (SFxv_3214).
- 5-Methyltetrahydrofolate <=> Tetrahydrofolate. 5-Methyltetrahydrofolate + L-Homocysteine <=> Tetrahydrofolate + L-Methionine (R00946, EC 2.1.1.13). Catalysed by 5-methyltetrahydrofolate--homocysteine methyltransferase: metH (SFxv_4455).
- Tetrahydrofolate <=> 5,10-Methylenetetrahydrofolate. [Protein]-S8-aminomethyldihydrolipoyllysine + Tetrahydrofolate <=> Dihydrolipoylprotein + 5,10-Methylenetetrahydrofolate + Ammonia (R04125, EC 2.1.2.10). Catalysed by glycine cleavage system T protein (aminomethyltransferase): gcvT (SFxv_3170).
- 5,10-Methylenetetrahydrofolate <=> Dihydrofolate. dUMP + 5,10-Methylenetetrahydrofolate <=> Dihydrofolate + dTMP (R02101, EC 2.1.1.45). Catalysed by thymidylate synthase: thyA (SFxv_3111).
- Dihydrofolate <=> Tetrahydrofolate. Tetrahydrofolate + NAD+ <=> Dihydrofolate + NADH + H+ (R00936, EC 1.5.1.3). Catalysed by dihydrofolate reductase: folA (SFxv_0047); dihydromonapterin reductase / dihydrofolate reductase: folM (SFxv_1823); dihydrofolate reductase (trimethoprim resistance protein): SFxv_4142a.
- Dihydrofolate <=> Tetrahydrofolate. Tetrahydrofolate + NADP+ <=> Dihydrofolate + NADPH + H+ (R00939, EC 1.5.1.3). Catalysed by dihydrofolate reductase: folA; dihydromonapterin reductase / dihydrofolate reductase: folM; dihydrofolate reductase (trimethoprim resistance protein): SFxv_4142a.
- 5,10-Methylenetetrahydrofolate => 5-Methyltetrahydrofolate. 5-Methyltetrahydrofolate + NAD+ <=> 5,10-Methylenetetrahydrofolate + NADH + H+ (R07168, EC 1.5.1.54). Catalysed by methylenetetrahydrofolate reductase (NADH): metF (SFxv_4381).
- 5,10-Methenyltetrahydrofolate => Folinic acid. Folinic acid <=> 5,10-Methenyltetrahydrofolate + H2O (R02300, EC 2.1.2.10). Catalysed by glycine cleavage system T protein (aminomethyltransferase): gcvT.
- Folinic acid => 5,10-Methenyltetrahydrofolate. ATP + Folinic acid + H+ <=> ADP + Orthophosphate + 5,10-Methenyltetrahydrofolate (R02301, EC 6.3.3.2). Catalysed by 5-formyltetrahydrofolate cyclo-ligase: ygfA (SFxv_3176).
- 5,10-Methenyltetrahydrofolate => Tetrahydrofolate. 5'-Phosphoribosylglycinamide + 5,10-Methenyltetrahydrofolate + H2O <=> 5'-Phosphoribosyl-N-formylglycinamide + Tetrahydrofolate (R04326, EC 2.1.2.2). Catalysed by phosphoribosylglycinamide formyltransferase 1: purN (SFxv_2798).
- 10-Formyltetrahydrofolate => Tetrahydrofolate. 10-Formyltetrahydrofolate + H2O <=> Formate + Tetrahydrofolate (R00944, EC 3.5.1.10). Catalysed by formyltetrahydrofolate deformylase: purU (SFxv_1405).
- 10-Formyltetrahydrofolate <=> Tetrahydrofolate. 10-Formyltetrahydrofolate + 5'-Phosphoribosylglycinamide <=> Tetrahydrofolate + 5'-Phosphoribosyl-N-formylglycinamide (R04325, EC 2.1.2.2). Catalysed by phosphoribosylglycinamide formyltransferase 1: purN.
- 10-Formyltetrahydrofolate <=> Tetrahydrofolate. 10-Formyltetrahydrofolate + 1-(5'-Phosphoribosyl)-5-amino-4-imidazolecarboxamide <=> Tetrahydrofolate + 1-(5'-Phosphoribosyl)-5-formamido-4-imidazolecarboxamide (R04560, EC 2.1.2.3). Catalysed by phosphoribosylaminoimidazolecarboxamide formyltransferase / IMP cyclohydrolase: purH (SFxv_4445).
- Folate => Tetrahydrofolate. Tetrahydrofolate + 2 NAD+ <=> Folate + 2 NADH + 2 H+ (R00937, EC 1.5.1.3). Catalysed by dihydrofolate reductase: folA; dihydrofolate reductase (trimethoprim resistance protein): SFxv_4142a.
- Folate => Tetrahydrofolate. Tetrahydrofolate + 2 NADP+ <=> Folate + 2 NADPH + 2 H+ (R00940, EC 1.5.1.3). Catalysed by dihydrofolate reductase: folA; dihydrofolate reductase (trimethoprim resistance protein): SFxv_4142a.
- Folate <=> Dihydrofolate. Dihydrofolate + NAD+ <=> Folate + NADH + H+ (R02235, EC 1.5.1.3). Catalysed by dihydrofolate reductase: folA; dihydrofolate reductase (trimethoprim resistance protein): SFxv_4142a.
- Folate <=> Dihydrofolate. Dihydrofolate + NADP+ <=> Folate + NADPH + H+ (R02236, EC 1.5.1.3). Catalysed by dihydrofolate reductase: folA; dihydrofolate reductase (trimethoprim resistance protein): SFxv_4142a.

## Other genes on the map
- gcvP (SFxv_3168): Glycine dehydrogenase [K00281; EC 1.4.4.2]
- lpd (SFxv_0119): putative pyruvate/2-oxoglutarate dehydrogenase complex, dihydrolipoamide dehydrogenase (E3) component,-like enzyme [K00382; EC 1.8.1.4]
- gcvH (SFxv_3169): Glycine cleavage system H protein [K02437]

## Modules complete in this genome
- Glycine cleavage system (M00621)
